# ABC transporters - Methanococcus maripaludis C7
KEGG pathway mmz02010
Organism: Methanococcus maripaludis C7 (Prokaryotes > Archaea > Methanobacteriota > Methanococcus)
Projected from a reference pathway through KEGG orthologs, so not all of it need apply to this organism.
Class: Environmental Information Processing > Membrane transport

## Interactions and regulation (reference wiring, genes placed by orthology)
* Orthophosphate is linked to the complex of MmarC7_0350 [pstB] + MmarC7_0349 [pstA] + MmarC7_0348 [pstC] + MmarC7_0347 [pstS] (relation type not given).
* Molybdate/Tungstate is linked to the complex of MmarC7_0766 [wtpC] + MmarC7_0767 [wtpB] + MmarC7_0925 [wtpA] (relation type not given).
* Alkanesulfonate is linked to the complex of MmarC7_0445 [ssuB] + MmarC7_0444 [ssuC] + MmarC7_0507 [ssuA] (relation type not given).
* Fe3+ is linked to the complex of MmarC7_1109 [afuC] + MmarC7_1108 [afuB] + MmarC7_1107 [afuA] (relation type not given).
* Molybdate is linked to the complex of MmarC7_0922 [modC]/MmarC7_1209 [modC]/MmarC7_1525 [modC] + MmarC7_0923 [modB] group (MmarC7_0923 [modB], MmarC7_1208 [modB], MmarC7_1527 [modB], MmarC7_1535 [modB]) + MmarC7_0924 [modA] group (MmarC7_0924 [modA], MmarC7_1207 [modA], MmarC7_1528 [modA], MmarC7_1534 [modA]) (relation type not given).
* Betaine/Choline/L-Proline is linked to the complex of MmarC7_0113 [proV] + MmarC7_0112 [proW] + MmarC7_0111 [proX] (relation type not given).
* Cobalt ion is linked to the complex of MmarC7_0134 [cbiQ]/MmarC7_0727 [cbiQ] + MmarC7_0137 [cbiM]/MmarC7_0725 [cbiM] + MmarC7_0728 [cbiO] + MmarC7_0136 [cbiN]/MmarC7_0726 [cbiN] (relation type not given).
* Nickel is linked to the complex of MmarC7_0134 [cbiQ]/MmarC7_0727 [cbiQ] + MmarC7_0137 [cbiM]/MmarC7_0725 [cbiM] + MmarC7_0728 [cbiO] (relation type not given).

## Genes
* MmarC7_0925: extracellular solute-binding protein family 1 [K15495]
* MmarC7_0767: binding-protein-dependent transport systems inner membrane component [K15496]
* MmarC7_0766: ABC transporter related [K15497; EC 7.3.2.5, 7.3.2.6]
* MmarC7_0507: conserved hypothetical protein [K15553]
* MmarC7_0444: binding-protein-dependent transport systems inner membrane component [K15554]
* MmarC7_0445: ABC transporter related [K15555; EC 7.6.2.14]
* MmarC7_0924: molybdenum ABC transporter, periplasmic molybdate-binding protein [K02020]
* MmarC7_1207: molybdenum ABC transporter, periplasmic molybdate-binding protein [K02020]
* MmarC7_1528: molybdenum ABC transporter, periplasmic molybdate-binding protein [K02020]
* MmarC7_1534: molybdenum ABC transporter, periplasmic molybdate-binding protein [K02020]
* MmarC7_0923: NifC-like ABC-type porter [K02018]
* MmarC7_1208: molybdate ABC transporter, inner membrane subunit [K02018]
* MmarC7_1527: NifC-like ABC-type porter [K02018]
* MmarC7_1535: molybdate ABC transporter, inner membrane subunit [K02018]
* MmarC7_0922: ABC transporter related [K02017; EC 7.3.2.5]
* MmarC7_1209: ABC transporter related [K02017; EC 7.3.2.5]
* MmarC7_1525: ABC transporter related [K02017; EC 7.3.2.5]
* MmarC7_1107: extracellular solute-binding protein family 1 [K02012]
* MmarC7_1108: binding-protein-dependent transport systems inner membrane component [K02011]
* MmarC7_1109: ABC transporter related [K02010; EC 7.2.2.7]
* MmarC7_0111: Substrate-binding region of ABC-type glycine betaine transport system [K02002]
* MmarC7_0112: binding-protein-dependent transport systems inner membrane component [K02001]
* MmarC7_0113: glycine betaine/L-proline ABC transporter, ATPase subunit [K02000; EC 7.6.2.9]
* MmarC7_0347: phosphate binding protein [K02040]
* MmarC7_0348: phosphate ABC transporter, inner membrane subunit PstC [K02037]
* MmarC7_0349: phosphate ABC transporter, inner membrane subunit PstA [K02038]
* MmarC7_0350: phosphate ABC transporter, ATPase subunit [K02036; EC 7.3.2.1]
* MmarC7_0136: cobalt transport protein CbiM [K02009]
* MmarC7_0726: cobalt transport protein [K02009]
* MmarC7_0137: cobalamin (vitamin B12) biosynthesis CbiM protein [K02007]
* MmarC7_0725: cobalamin biosynthesis protein CbiM [K02007]
* MmarC7_0134: cobalt ABC transporter, inner membrane subunit CbiQ [K02008]
* MmarC7_0727: cobalt ABC transporter, inner membrane subunit CbiQ [K02008]
* MmarC7_0728: cobalt ABC transporter, ATPase subunit [K02006]
